Threonine and Lysine Metabolism in an organism or community that the file does not name
Subsystem of mutant_purE (IdunBurgos/SteadierCom-Case-Studies), a genome-scale metabolic model of an organism or community that the file does not name. It holds 20 reactions and 24 genes.
The model file names no subsystems; reactions are grouped by the subsystem or pathway that their identifiers have in BiGG, VMH, KEGG or MetaCyc, so a group may be only a fragment of its pathway.

- H2O + N-Succinyl-LL-2,6-diaminoheptanedioate -> LL-2,6-Diaminoheptanedioate + Succinate in the cytosol. Succinyl-diaminopimelate desuccinylase (EC 3.5.1.18), encoded by dapE.
- LL-2,6-Diaminoheptanedioate <-> Meso-2,6-Diaminoheptanedioate in the cytosol. Diaminopimelate epimerase (EC 5.1.1.7), encoded by dapF.
- Meso-2,6-Diaminoheptanedioate + H+ -> CO2 + L-Lysine in the cytosol. Diaminopimelate decarboxylase (EC 4.1.1.20), encoded by lysA.
- L-Lysine <-> (3S)-3,6-Diaminohexanoate in the cytosol. Lysine 2,3-aminomutase (EC 5.4.3.2), encoded by epmB.
- H+ + L-Lysine -> 1,5-Diaminopentane + CO2 in the cytosol. Lysine decarboxylase (EC 4.1.1.18), encoded by ldcC or cadA.
- ATP + L-Homoserine -> ADP + H+ + O-Phospho-L-homoserine in the cytosol. Homoserine kinase (EC 2.7.1.39), encoded by thrB.
- H2O + O-Phospho-L-homoserine -> Phosphate + L-Threonine in the cytosol. Threonine synthase (EC 4.2.3.1), encoded by thrC.
- L-Threonine -> Acetaldehyde + Glycine in the cytosol. Threonine aldolase (EC 4.1.2.5, 4.1.2.48), encoded by glyA or ltaE.
- 2-Oxoglutarate + N-Succinyl-LL-2,6-diaminoheptanedioate <-> L-Glutamate + N-Succinyl-2-L-amino-6-oxoheptanedioate in the cytosol. Succinyldiaminopimelate transaminase (EC 2.6.1.17), encoded by argD or puuE or astC or gabT or serC.
- L-Aspartate + ATP <-> 4-Phospho-L-aspartate + ADP in the cytosol. Aspartate kinase (EC 2.7.2.4), encoded by thrA.
- L-Aspartate 4-semialdehyde + Nicotinamide adenine dinucleotide phosphate + Phosphate <-> 4-Phospho-L-aspartate + H+ + Nicotinamide adenine dinucleotide phosphate - reduced in the cytosol. Aspartate-semialdehyde dehydrogenase (EC 1.2.1.11), encoded by asd.
- L-Homoserine + Nicotinamide adenine dinucleotide phosphate <-> L-Aspartate 4-semialdehyde + H+ + Nicotinamide adenine dinucleotide phosphate - reduced in the cytosol. Homoserine dehydrogenase (NADPH) (EC 1.1.1.3), encoded by thrA.
- L-Aspartate 4-semialdehyde + Pyruvate -> 2,3-Dihydrodipicolinate + 2 H2O + H+ in the cytosol. Dihydrodipicolinate synthase, encoded by dapA.
- 2,3-Dihydrodipicolinate + H+ + Nicotinamide adenine dinucleotide phosphate - reduced -> Nicotinamide adenine dinucleotide phosphate + 2,3,4,5-Tetrahydrodipicolinate in the cytosol. Dihydrodipicolinate reductase (NADPH) (EC 1.3.1.26), encoded by dapB.
- H2O + Succinyl-CoA + 2,3,4,5-Tetrahydrodipicolinate -> Coenzyme A + N-Succinyl-2-L-amino-6-oxoheptanedioate in the cytosol. Tetrahydrodipicolinate succinylase (EC 2.3.1.117), encoded by dapD.
- H2O + L-Threonine O-3-phosphate -> Phosphate + L-Threonine in the periplasm. Phospho-L-threonine phosphatase (periplasmic) (EC 3.1.3), encoded by aphA or phoA.
- L-Allo-threonine -> Acetaldehyde + Glycine in the cytosol. L-allo-Threonine Aldolase, encoded by glyA or ltaE.
- L-Allo-threonine + Nicotinamide adenine dinucleotide phosphate <-> L-2-Amino-3-oxobutanoate + H+ + Nicotinamide adenine dinucleotide phosphate - reduced in the cytosol. L-allo-threonine dehydrogenase (EC 1.1.1.381), encoded by ydfG.
- L-2-Amino-3-oxobutanoate + H+ -> Aminoacetone + CO2 in the cytosol. L-2-amino-3-oxobutanoate decarboxylation (spontaneous) (EC 1.1.1.381), spontaneous (no gene).
- Aminoacetone + H+ + Nicotinamide adenine dinucleotide - reduced <-> 1-Aminopropan-2-ol + Nicotinamide adenine dinucleotide in the cytosol. Aminopropanol dehydrogenase reversible (EC 2.3.1.37, 1.1.1.75), encoded by gldA.

Genes: epmB, dapE, dapF, dapB, thrB, argD, puuE, astC, gabT, serC, thrC, dapA, thrA, asd, lysA, aphA, phoA, ldcC, cadA, dapD, glyA, ltaE, ydfG, gldA